Cardiolipin Biosynthesis CL(14:1(9Z)/15:0/15:0/22:0) (SMP0097116, PW098139)

Organism: Drosophila melanogaster
Category: Metabolite Pathway / Metabolic

Steps
1. NADH + Dihydroxyacetone phosphate + Hydrogen Ion => NAD + Glycerol 3-phosphate; enzyme: Glycerol-3-phosphate dehydrogenase [NAD(+)], cytoplasmic (Gpdh)
2. Myristoleoyl-CoA + Glycerol 3-phosphate => Coenzyme A + LPA(14:1(9Z)/0:0); enzyme: BcDNA.GH07066 (mino)
3. Pentadecanoyl-CoA + LPA(14:1(9Z)/0:0) => Coenzyme A + PA(14:1(9Z)/15:0); enzyme: 1-acyl-sn-glycerol-3-phosphate acyltransferase (Agpat1)
4. Transport: PA(14:1(9Z)/15:0) [Mitochondrial Outer Membrane] => PA(14:1(9Z)/15:0) [Mitochondrial Inner Membrane]
5. Cytidine triphosphate + PA(14:1(9Z)/15:0) => CDP-DG(14:1(9Z)/15:0) + Pyrophosphate; enzyme: Phosphatidate cytidylyltransferase (CdsA-RA); EC 2.7.7.41
6. CDP-DG(14:1(9Z)/15:0) + Glycerol 3-phosphate => Cytidine monophosphate + PGP(14:1(9Z)/15:0); enzyme: CDP-diacylglycerol--glycerol-3-phosphate 3-phosphatidyltransferase (PL D); EC 2.7.8.5
7. Water + PGP(14:1(9Z)/15:0) => PG(14:1(9Z)/15:0) + Phosphate; enzyme: Phosphatidylglycerophosphatase and protein-tyrosine phosphatase 1 (PTPMT1)
8. CDP-DG(15:0/22:0) + PG(14:1(9Z)/15:0) => Cytidine monophosphate + CL(14:1(9Z)/15:0/15:0/22:0); enzyme: Probable cardiolipin synthase (CMP-forming) (CLS)

Linked pathways
Glycolysis via Dihydroxyacetone phosphate

Proteins
Phosphatidate cytidylyltransferase (CdsA-RA, B6IDT4); BcDNA.GH07066 (mino, Q9Y137); 1-acyl-sn-glycerol-3-phosphate acyltransferase (Agpat1, Q9VYJ4); Glycerol-3-phosphate dehydrogenase [NAD(+)], cytoplasmic (Gpdh, Q9VML0); CDP-diacylglycerol--glycerol-3-phosphate 3-phosphatidyltransferase (PL D, Q9VE36); Phosphatidylglycerophosphatase and protein-tyrosine phosphatase 1 (PTPMT1, Q9VCI6); Probable cardiolipin synthase (CMP-forming) (CLS, Q9VBN4)

Metabolites
CDP-DG(14:1(9Z)/15:0); CDP-DG(15:0/22:0); CL(14:1(9Z)/15:0/15:0/22:0); Coenzyme A; Cytidine monophosphate; Cytidine triphosphate; Dihydroxyacetone phosphate; Glycerol 3-phosphate; Hydrogen Ion; LPA(14:1(9Z)/0:0); Myristoleoyl-CoA; NAD; NADH; PA(14:1(9Z)/15:0); PG(14:1(9Z)/15:0); PGP(14:1(9Z)/15:0); Pentadecanoyl-CoA; Phosphate; Pyrophosphate; Water

Description
Cardiolipin (CL) is an important component of the inner mitochondrial membrane where it constitutes about 20% of the total lipid composition. It is essential for the optimal function of numerous enzymes that are involved in mitochondrial energy metabolism (Wikipedia). Cardiolipin biosynthesis occurs mainly in the mitochondria, but there also exists an alternative synthesis route for CDP-diacylglycerol that takes place in the endoplasmic reticulum. This second route may supplement this pathway. All membrane-localized enzymes are coloured dark green in the image. First, dihydroxyacetone phosphate (or glycerone phosphate) from glycolysis is used by the cytosolic enzyme glycerol-3-phosphate dehydrogenase [NAD(+)] to synthesize sn-glycerol 3-phosphate. Second, the mitochondrial outer membrane enzyme glycerol-3-phosphate acyltransferase esterifies an acyl-group to the sn-1 position of sn-glycerol 3-phosphate to form 1-acyl-sn-glycerol 3-phosphate (lysophosphatidic acid or LPA). Third, the enzyme 1-acyl-sn-glycerol-3-phosphate acyltransferase converts LPA into phosphatidic acid (PA or 1,2-diacyl-sn-glycerol 3-phosphate) by esterifying an acyl-group to the sn-2 position of the glycerol backbone. PA is then transferred to the inner mitochondrial membrane to continue cardiolipin synthesis. Fourth, magnesium-dependent phosphatidate cytidylyltransferase catalyzes the conversion of PA into CDP-diacylglycerol. Fifth, CDP-diacylglycerol--glycerol-3-phosphate 3-phosphatidyltransferase synthesizes phosphatidylglycerophosphate (PGP). Sixth, phosphatidylglycerophosphatase and protein-tyrosine phosphatase dephosphorylates PGP to form phosphatidylglycerol (PG). Last, cardiolipin synthase catalyzes the synthesis of cardiolipin by transferring a phosphatidyl group from a second CDP-diacylglycerol to PG. It requires a divalent metal cation cofactor.

References
PMID 21676256, PMID 22409430, PMID 21985965, PMID 10731132, PMID 12537568, PMID 12537572